Lactobacillus brevis strain Q (Tjmoutinho/Lactobacillus): alpha-Linolenic acid metabolism
Organism: Levilactobacillus brevis
3 reactions and 1 gene.
The model file names no subsystems; reactions are grouped by the subsystem or pathway that their identifiers have in BiGG, VMH, KEGG or MetaCyc, so a group may be only a fragment of its pathway.

reaction | equation | compartment | EC | gene rule | PMID
rxn07680_c: rxn07680 | NAD + 3-Hydroxy-OPC8-CoA ⇌ NADH + H+ + 3-Oxo-OPC8-CoA | cytosol | 1.1.1.211, 1.1.1.35 | 1580_._134_._peg_._2385 | -
rxn07688_c: rxn07688 | NAD + 3-Hydroxy-OPC4-CoA ⇌ NADH + H+ + 3-Oxo-OPC4-CoA | cytosol | 1.1.1.211, 1.1.1.35 | 1580_._134_._peg_._2385 | -
rxn07684_c: rxn07684 | NAD + 3-Hydroxy-OPC6-CoA ⇌ NADH + H+ + 3-Oxo-OPC6-CoA | cytosol | 1.1.1.211, 1.1.1.35 | 1580_._134_._peg_._2385 | -